iPAU1129 (draeger-lab/SBMLsqueezer): Lysine degradation
Organism: Pseudomonas aeruginosa UCBPP-PA14
5 reactions and 1 gene.

reaction | equation | compartment | EC | gene rule | PMID
lysine decarboxylase | H+ + L-Lysine => CO2 + Cadaverine | cytoplasm | 4.1.1.18 | PA14_41020 | -
Diamine oxidase | O2 + Cadaverine => H+ + H2O2 + NH3 + Piperideine | cytoplasm | - | - | -
delta-aminovalerate aminotransferase | 2-Oxoglutarate + delta-aminovalerate <=> 2 H+ + L-Glutamate + 5-Oxopentanoate | cytoplasm | 2.6.1.48 | - | -
glutarate-semialdehyde dehydrogenase | NAD + H2O + 5-Oxopentanoate => NADH + 2 H+ + Glutarate | cytoplasm | 1.2.1.20 | - | -
glutaryl-coa synthetase | CoA + ATP + Glutarate <=> Phosphate + ADP + Glutaryl-CoA | cytoplasm | 6.2.1.6 | - | -